Fructose and mannose metabolism in Mycobacterium abscessus 5S 0817
Subsystem of AGORA2 Mycobacterium abscessus 5S 0817, a genome-scale metabolic model of Mycobacterium abscessus 5S 0817, version 2.01. It holds 6 reactions and 7 genes.
Reactions are grouped by the subsystem they have in other AGORA2 strains.

- D-Fructose 1-phosphate <-> Dihydroxyacetone phosphate + D-Glyceraldehyde in the cytoplasm. D-Fructose 1-Phosphate D-Glyceraldehyde-3-Phosphate-Lyase (EC 4.1.2.13), encoded by HJ75_RS09905. Rhea 30854; KEGG R02568; MetaNetX MNXR99460.
- D-Mannose 1-phosphate <-> D-Mannose 6-phosphate in the cytoplasm. Phosphomannomutase (EC 5.4.2.8), encoded by HJ75_RS13500. Rhea 11143; KEGG R01818; MetaNetX MNXR101729.
- D-Mannose 6-phosphate <-> D-Fructose 6-phosphate in the cytoplasm. Mannose-6-Phosphate Isomerase (EC 5.3.1.8), encoded by HJ75_RS13510. KEGG R01819; MetaNetX MNXR101382.
- D-Fructose 6-phosphate + hydrogenphosphate -> Acetyl phosphate + D-Erythrose 4-phosphate + Water in the cytoplasm. D-Fructose-6-phosphate D-erythrose-4-phosphate-lyase (EC 4.1.2.22), encoded by HJ75_RS18655 or HJ75_RS18380. MetaNetX MNXR84793.
- Nicotinamide adenine dinucleotide + D-glucitol -> D-Fructose + proton + Nicotinamide adenine dinucleotide - reduced in the cytoplasm. D-Sorbitol Dehydrogenase (D-Fructose Producing) (EC 1.1.1.14, 1.1.1.15), encoded by HJ75_RS04620. KEGG R00875; MetaNetX MNXR104283.
- ATP + D-Fructose -> ADP + D-Fructose 6-phosphate + proton in the cytoplasm. Hexokinase (D-Fructose:ATP) (EC 2.7.1.1, 2.7.1.4), encoded by HJ75_RS05260. KEGG R00867; MetaNetX MNXR100614.